EMBL GEMs Holdemanella biformis DSM 3989: Lipids
Organism: Holdemanella biformis DSM 3989
5 reactions and 1 gene.
The model file names no subsystems; reactions are grouped by the subsystem or pathway that their identifiers have in BiGG, VMH, KEGG or MetaCyc, so a group may be only a fragment of its pathway.

reaction | equation | compartment | EC | gene rule | PMID
ACACT5r_1: Acetyl CoA C acyltransferase  decanoyl CoA | Acetyl-CoA + Decanoyl CoA ⇌ 3-Oxododecanoyl-CoA + CoA | cytosol | 2.3.1.16 | - | -
ACACT6r_1: Acetyl CoA C acyltransferase  dodecanoyl CoA | Acetyl-CoA + Dodecanoyl CoA n C120CoA ⇌ 3-Oxotetradecanoyl-CoA + CoA | cytosol | - | - | -
ACOAD20: Acyl CoA dehydrogenase  2 methylbutnoyl CoA | O2 + 2 2-Methylbutanoyl-CoA → 2 H2O + 2 Trans-2-Methylbut-2-enoyl-CoA | cytosol | 1.3.99.2 | - | -
ACOAD4_1: Acyl CoA dehydrogenase  decanoyl CoA | NAD+ + Decanoyl CoA ⇌ Trans-Dec-2-enoyl-CoA + H+ + NADH | cytosol | 1.1.1, 1.3.99.3 | EUBIFOR_RS05650 | -
ACOAD5_1: Acyl CoA dehydrogenase  dodecanoyl CoA | NAD+ + Dodecanoyl CoA n C120CoA ⇌ H+ + NADH + Trans Dodec 2 enoyl CoA | cytosol | - | EUBIFOR_RS05650 | -